Atrazine degradation in Loigolactobacillus coryniformis
Subsystem of Lactobacillus coryniformis subsp. coryniformis strain CRL 1001 (Tjmoutinho/Lactobacillus), a genome-scale metabolic model of Loigolactobacillus coryniformis. It holds 4 reactions and 2 genes.
The model file names no subsystems; reactions are grouped by the subsystem or pathway that their identifiers have in BiGG, VMH, KEGG or MetaCyc, so a group may be only a fragment of its pathway.

1. rxn04779, EC 3.5.4.-
   H2O + H+ + Cyromazine <=> NH3 + N-Cyclopropylammeline  (cytosol)
   Genes: 115541_._4_._peg_._1670

2. rxn04780, EC 3.5.4.-
   H2O + H+ + N-Cyclopropylammeline <=> NH3 + N-Cyclopropylammelide  (cytosol)
   Genes: 115541_._4_._peg_._1670

3. rxn04781, EC 3.5.4.-
   H2O + H+ + N-Cyclopropylammelide <=> Cyanuric acid + Cyclopropylamine  (cytosol)
   Genes: 115541_._4_._peg_._1670

4. biuret amidohydrolase, EC 3.5.1.84
   H2O + Biuret <=> NH3 + Allophanate  (cytosol)
   Genes: 115541_._4_._peg_._2292

Genes: 115541_._4_._peg_._1670, 115541_._4_._peg_._2292